Pathway: Protein export - Methylomonas sp. UP202
KEGG pathway meup03060
Organism: Methylomonas sp. UP202 (Prokaryotes > Bacteria > other Gammaproteobacteria > Methylomonas)
The steps and any description are KEGG's general ones. This genome's genes are matched to them by orthology.
Only part of this genome's gene assignments is listed here.
Class: Genetic Information Processing > Folding, sorting and degradation

## Genes
ffs (QC632_22485): signal recognition particle 4.5S RNA [K01983]
secA (QC632_07300): (GenBank) preprotein translocase subunit SecA [K03070; EC 7.4.2.8]
secB (QC632_22955): preprotein translocase subunit SecB [K03071]
secE (QC632_03540): preprotein translocase subunit SecE [K03073]
secF (QC632_03095): preprotein translocase subunit SecF [K03074]
secG (QC632_09865): preprotein translocase subunit SecG [K03075]
secY (QC632_03705): preprotein translocase subunit SecY [K03076]
lepB (QC632_18060): (GenBank) signal peptidase I [K03100; EC 3.4.21.89]
lspA (QC632_01550): (GenBank) signal peptidase II [K03101; EC 3.4.23.36]
lspA (QC632_13090): (GenBank) signal peptidase II [K03101; EC 3.4.23.36]
ffh (QC632_05010): (GenBank) signal recognition particle protein [K03106; EC 3.6.5.4]
ftsY (QC632_14060): fused signal recognition particle receptor [K03110]
tatA (QC632_01490): sec-independent protein translocase protein TatA [K03116]
tatA (QC632_07585): sec-independent protein translocase protein TatA [K03116]
tatB (QC632_01495): sec-independent protein translocase protein TatB [K03117]
tatC (QC632_01500): sec-independent protein translocase protein TatC [K03118]
yajC (QC632_09685): preprotein translocase subunit YajC [K03210]
yidC (QC632_06065): YidC/Oxa1 family membrane protein insertase [K03217]
